AGORA2 Klebsiella pneumoniae subsp pneumoniae KPNIH18: Inositol phosphate metabolism
Organism: Klebsiella pneumoniae subsp pneumoniae KPNIH18
17 reactions and 22 genes.
Reactions are grouped by the subsystem they have in other AGORA2 strains.

reaction | equation | compartment | EC | gene rule | PMID
1-Phosphatidyl-1D-Myo-Inositol-3, 4-Bisphosphate 4-Phosphohydrolase | H2O + 1-phosphatidyl-1D-myo-inositol 3,4-bisphosphate(5-) -> 1-phosphatidyl-1D-myo-inositol 3-phosphate(3-) + phosphate | cytoplasm | 3.1.3.66 | KPNIH18_RS13175 | -
Phosphatidylinositol-3, 4, 5-Trisphosphate 3-Phosphatase | H2O + 1-phosphatidyl-1D-myo-inositol 3,4-bisphosphate(5-) -> 1-phosphatidyl-1D-myo-inositol 4-phosphate(3-) + phosphate | cytoplasm | 3.1.3.67 | WP_004140335.1 | -
ATP:1-phosphatidyl-1D-myo-inositol-4-phosphate 5-phosphotransferase | ATP + 1-phosphatidyl-1D-myo-inositol 4-phosphate(3-) <-> ADP + H+ + phosphatidylinositol 4,5-bisphosphate | cytoplasm | - | WP_002920267.1 | -
Inositol-1, 3-Bisphosphate 3-Phosphatase | H2O + 1D-myo-Inositol 1,3-bisphosphate -> 1D-myo-inositol 1-phosphate(2-) + phosphate | cytoplasm | 3.1.3.64 | WP_004140335.1 | -
Myo-Inositol 1-Phosphatase | H2O + 1D-myo-inositol 1-phosphate(2-) -> myo-inositol + phosphate | cytoplasm | 3.1.3.25 | KPNIH18_RS07660 or KPNIH18_RS11875 or KPNIH18_RS19270 | -
inositol 2 dehydrogenase | myo-inositol + NAD+ -> 2-Inosose + H+ + NADH | cytoplasm | 1.1.1.18 | KPNIH18_RS04730 or KPNIH18_RS04720 or WP_004152192.1 | -
2-Inosose dehydratase | 2-Inosose -> D-2,3-Diketo 4-deoxy-epi-inositol + H2O | cytoplasm | 4.2.1.44 | KPNIH18_RS04735 or KPNIH18_RS08100 or KPNIH18_RS04305 | -
D-2,3-Diketo 4-deoxy-epi-inositol dehydratase | D-2,3-Diketo 4-deoxy-epi-inositol + H2O -> 2-deoxy-5-keto-D-gluconic acid + H+ | cytoplasm | 3.7.1 | KPNIH18_RS04320 | -
5-deoxy-glucuronate isomerase (EC 5.3.1.-) | 5-Deoxy glucuronic acid <-> 2-deoxy-5-keto-D-gluconic acid | cytoplasm | 5.3.1.30 | KPNIH18_RS13500 or WP_002886959.1 | -
2-Deoxy-5-Keto-D-gluconate kinase | ATP + 2-deoxy-5-keto-D-gluconic acid -> ADP + 6-phosphonato-5-dehydro-2-deoxy-D-gluconate(3-) + H+ | cytoplasm | 2.7.1.92 | (WP_002886959.1 or KPNIH18_RS13500) and KPNIH18_RS04325 | -
2-Deoxy-5-keto-D-gluconate 6-phosphate aldolase | 6-phosphonato-5-dehydro-2-deoxy-D-gluconate(3-) -> Dihydroxyacetone phosphate + 3-oxopropanoate | cytoplasm | 4.1.2.29 | - | -
D-2,3-Dikety 4-deoxy-epi-inisitol dehydratase | D-2,3-Diketo 4-deoxy-epi-inositol + H2O -> 5-Deoxy glucuronic acid + H+ | cytoplasm | 3.7.1.22 | KPNIH18_RS04320 or KPNIH18_RS23070 | -
Inositol-1, 4, 5-Trisphosphate 3-Kinase | ATP + 1D-myo-inositol 1,4,5-trisphosphate(6-) -> ADP + H+ + 1D-myo-inositol 1,3,4,5-tetrakisphosphate(8-) | cytoplasm | - | WP_002898174.1 or KPNIH18_RS04990 | -
Inositol-3, 4-Bisphosphate 4-Phosphatase | H2O + 1D-myo-Inositol 3,4-bisphosphate -> 1D-myo-inositol 3-phosphate(2-) + phosphate | cytoplasm | 3.1.3.66 | KPNIH18_RS13175 | -
Myo-Inositol 3-Phosphatase | H2O + 1D-myo-inositol 3-phosphate(2-) -> myo-inositol + phosphate | cytoplasm | 3.1.3.25 | KPNIH18_RS07660 or KPNIH18_RS11875 or KPNIH18_RS19270 | -
Myo-Inositol 4-Phosphatase | H2O + 1D-myo-inositol 4-phosphate(2-) -> myo-inositol + phosphate | cytoplasm | 3.1.3.25 | KPNIH18_RS07660 or KPNIH18_RS11875 or KPNIH18_RS19270 | -
myo-Inositol-hexakisphosphate 6-phosphohydrolase | H2O + myo-inositol hexakisphosphate(12-) <-> myo-inositol 1,3,4,5,6-pentakisphosphate(10-) + phosphate | cytoplasm | - | WP_002887797.1 or KPNIH18_RS06350 or KPNIH18_RS21030 | -

Genes: KPNIH18_RS04735, KPNIH18_RS08100, KPNIH18_RS04305, KPNIH18_RS13500, WP_002886959.1, KPNIH18_RS04325, KPNIH18_RS04320, KPNIH18_RS23070, KPNIH18_RS13175, WP_004140335.1, KPNIH18_RS04730, KPNIH18_RS04720, WP_004152192.1, WP_002898174.1, KPNIH18_RS04990, KPNIH18_RS07660, KPNIH18_RS11875, KPNIH18_RS19270, WP_002887797.1, KPNIH18_RS06350, KPNIH18_RS21030, WP_002920267.1